Biosynthesis of cofactors - Mercurialis annua (annual mercury) (part 2 of 2)
KEGG pathway mean01240
Organism: Mercurialis annua (annual mercury) (Eukaryotes > Plants > Eudicots > Spurge family)
The steps and any description are KEGG's general ones. This genome's genes are matched to them by orthology.
Only part of this genome's gene assignments is listed here.

Lipoic acid biosynthesis, plants and bacteria, octanoyl-ACP => dihydrolipoyl-E2/H (module M00881, complete in this genome):
2. [Lipoyl-carrier protein E2]-N6-octanoyl-L-lysine => Enzyme N6-(dihydrolipoyl)lysine. [Lipoyl-carrier protein E2]-N6-octanoyl-L-lysine + [Fe-S] cluster scaffold protein carrying a [4Fe-4S]2+ cluster + 2 S-Adenosyl-L-methionine + 2 Reduced [2Fe-2S] ferredoxin + 8 H+ <=> Enzyme N6-(dihydrolipoyl)lysine + [Fe-S] cluster scaffold protein + 2 Hydrogen sulfide + 4 Fe2+ + 2 L-Methionine + 2 5'-Deoxyadenosine + 2 Oxidized [2Fe-2S] ferredoxin (R12423, EC 2.8.1.8). Catalysed by lipoyl synthase: 126655570, 126662330.
3. From the substrate of step 1: Octanoyl-[acp] => [Glycine cleavage system H]-N6-octanoyl-L-lysine. Octanoyl-[acp] + Glycine cleavage system H <=> [Glycine cleavage system H]-N6-octanoyl-L-lysine + Acyl-carrier protein (R12428, EC 2.3.1.181). Catalysed by lipoyl(octanoyl) transferase: 126664706; lipoyl(octanoyl) transferase 2: 126669286, 130014474.
4. [Glycine cleavage system H]-N6-octanoyl-L-lysine => Dihydrolipoylprotein. [Glycine cleavage system H]-N6-octanoyl-L-lysine + [Fe-S] cluster scaffold protein carrying a [4Fe-4S]2+ cluster + 2 S-Adenosyl-L-methionine + 2 Reduced [2Fe-2S] ferredoxin + 8 H+ <=> Dihydrolipoylprotein + [Fe-S] cluster scaffold protein + 2 Hydrogen sulfide + 4 Fe2+ + 2 L-Methionine + 2 5'-Deoxyadenosine + 2 Oxidized [2Fe-2S] ferredoxin (R12424, EC 2.8.1.8). Catalysed by lipoyl synthase: 126655570, 126662330.

Glutathione biosynthesis, glutamate => glutathione (module M00118, complete in this genome):
1. L-Glutamate => gamma-L-Glutamyl-L-cysteine. ATP + L-Glutamate + L-Cysteine <=> ADP + Orthophosphate + gamma-L-Glutamyl-L-cysteine (R00894, EC 6.3.2.2). Catalysed by glutamate---cysteine ligase: 126677381.
2. gamma-L-Glutamyl-L-cysteine => Glutathione. ATP + gamma-L-Glutamyl-L-cysteine + Glycine <=> ADP + Orthophosphate + Glutathione (R00497, EC 6.3.2.3). Catalysed by glutathione synthase: 126671803.

Plastoquinone biosynthesis, homogentisate + solanesyl-PP => plastoquinol (module M00933, complete in this genome):
1. Homogentisate + all-trans-Nonaprenyl diphosphate => 2-Methyl-6-solanyl-1,4-benzoquinol. Homogentisate + all-trans-Nonaprenyl diphosphate <=> 2-Methyl-6-solanyl-1,4-benzoquinol + Diphosphate + CO2 (R08782, EC 2.5.1.117). Catalysed by homogentisate solanesyltransferase: 126677068.
2. 2-Methyl-6-solanyl-1,4-benzoquinol => Plastoquinol-9. S-Adenosyl-L-methionine + 2-Methyl-6-solanyl-1,4-benzoquinol <=> S-Adenosyl-L-homocysteine + Plastoquinol-9 (R10709, EC 2.1.1.295). Catalysed by MPBQ/MSBQ methyltransferase: 126667630, 126671211, 126686231.

Pimeloyl-ACP biosynthesis, BioC-BioH pathway, malonyl-ACP => pimeloyl-ACP (module M00572, partly present):
1. Malonyl-[acyl-carrier protein] => Malonyl-[acp] methyl ester. Reaction R09543.
2. Malonyl-[acp] methyl ester => 3-Ketoglutaryl-[acp] methyl ester. Malonyl-[acp] methyl ester + Malonyl-[acyl-carrier protein] <=> 3-Ketoglutaryl-[acp] methyl ester + CO2 + Acyl-carrier protein (R10115, EC 2.3.1.179). Catalysed by 3-oxoacyl-[acyl-carrier-protein] synthase II: 126655469, 126667842, 126676332, 126682157.
3. 3-Ketoglutaryl-[acp] methyl ester => 3-Hydroxyglutaryl-[acp] methyl ester. 3-Ketoglutaryl-[acp] methyl ester + NADPH + H+ <=> 3-Hydroxyglutaryl-[acp] methyl ester + NADP+ (R10116, EC 1.1.1.100). Catalysed by 3-oxoacyl-[acyl-carrier protein] reductase: 126656376, 126666214.
4. 3-Hydroxyglutaryl-[acp] methyl ester => Enoylglutaryl-[acp] methyl ester. 3-Hydroxyglutaryl-[acp] methyl ester <=> Enoylglutaryl-[acp] methyl ester + H2O (R10117, EC 4.2.1.59). Catalysed by 3-hydroxyacyl-[acyl-carrier-protein] dehydratase: 126665839.
5. Enoylglutaryl-[acp] methyl ester => Glutaryl-[acp] methyl ester. Enoylglutaryl-[acp] methyl ester + NADPH + H+ <=> Glutaryl-[acp] methyl ester + NADP+ (R10118, EC 1.3.1.10). Catalysed by enoyl-[acyl-carrier protein] reductase I: 126670219, 126677776.
6. Glutaryl-[acp] methyl ester => 3-Ketopimeloyl-[acp] methyl ester. Glutaryl-[acp] methyl ester + Malonyl-[acyl-carrier protein] <=> 3-Ketopimeloyl-[acp] methyl ester + CO2 + Acyl-carrier protein (R10119, EC 2.3.1.179). Catalysed by 3-oxoacyl-[acyl-carrier-protein] synthase II: 126655469, 126667842, 126676332, 126682157.
7. 3-Ketopimeloyl-[acp] methyl ester => 3-Hydroxypimeloyl-[acp] methyl ester. 3-Ketopimeloyl-[acp] methyl ester + NADPH + H+ <=> 3-Hydroxypimeloyl-[acp] methyl ester + NADP+ (R10120, EC 1.1.1.100). Catalysed by 3-oxoacyl-[acyl-carrier protein] reductase: 126656376, 126666214.
8. 3-Hydroxypimeloyl-[acp] methyl ester => Enoylpimeloyl-[acp] methyl ester. 3-Hydroxypimeloyl-[acp] methyl ester <=> Enoylpimeloyl-[acp] methyl ester + H2O (R10121, EC 4.2.1.59). Catalysed by 3-hydroxyacyl-[acyl-carrier-protein] dehydratase: 126665839.
9. Enoylpimeloyl-[acp] methyl ester => Pimeloyl-[acyl-carrier protein] methyl ester. Enoylpimeloyl-[acp] methyl ester + NADPH + H+ <=> Pimeloyl-[acyl-carrier protein] methyl ester + NADP+ (R10122, EC 1.3.1.10). Catalysed by enoyl-[acyl-carrier protein] reductase I: 126670219, 126677776.
10. Pimeloyl-[acyl-carrier protein] methyl ester => Pimeloyl-[acyl-carrier protein]. Reaction R09725.

Heme biosynthesis, bacteria, glutamyl-tRNA => coproporphyrin III => heme (module M00926, partly present):
1. L-Glutamyl-tRNA(Glu) => (S)-4-Amino-5-oxopentanoate. Reaction R04109 (126662151, 126664536), as in step 2 of module M00121.
2. (S)-4-Amino-5-oxopentanoate => 5-Aminolevulinate. Reaction R02272 (126682006), as in step 3 of module M00121.
3. 5-Aminolevulinate => Porphobilinogen. Reaction R00036 (126682125, 126686040), as in step 4 of module M00121.
4. Porphobilinogen => Hydroxymethylbilane. Reaction R00084 (126681081), as in step 5 of module M00121.
5. Hydroxymethylbilane => Uroporphyrinogen III. Reaction R03165 (126664730), as in step 6 of module M00121.
6. Uroporphyrinogen III => Coproporphyrinogen III. Reaction R03197 (126660979, 126669811), as in step 7 of module M00121.
7. Coproporphyrinogen III => Coproporphyrin III. Coproporphyrinogen III + 3 Oxygen <=> Coproporphyrin III + 3 Hydrogen peroxide (R04178, EC 1.3.3.15). Catalysed by protoporphyrinogen/coproporphyrinogen III oxidase: 126682526, 126687445.
8. Coproporphyrin III => Fe-coproporphyrin III. Fe-coproporphyrin III + 2 H+ <=> Coproporphyrin III + Fe2+ (R11329, EC 4.99.1.9). Catalysed by protoporphyrin/coproporphyrin ferrochelatase: 126655357, 126662557, 126669678.
9. Fe-coproporphyrin III => Heme. Reaction R11522.

Siroheme biosynthesis, glutamyl-tRNA => siroheme (module M00846, partly present):
1. L-Glutamyl-tRNA(Glu) => (S)-4-Amino-5-oxopentanoate. Reaction R04109 (126662151, 126664536), as in step 2 of module M00121.
2. (S)-4-Amino-5-oxopentanoate => 5-Aminolevulinate. Reaction R02272 (126682006), as in step 3 of module M00121.
3. 5-Aminolevulinate => Porphobilinogen. Reaction R00036 (126682125, 126686040), as in step 4 of module M00121.
4. Porphobilinogen => Hydroxymethylbilane. Reaction R00084 (126681081), as in step 5 of module M00121.
5. Hydroxymethylbilane => Uroporphyrinogen III. Reaction R03165 (126664730), as in step 6 of module M00121.
6. Uroporphyrinogen III => Precorrin 2. 2 S-Adenosyl-L-methionine + Uroporphyrinogen III <=> 2 S-Adenosyl-L-homocysteine + Precorrin 2 (R03194, EC 2.1.1.107). Catalysed by uroporphyrin-III C-methyltransferase: 126662178.
7. Precorrin 2 => Sirohydrochlorin. Reaction R03947.
8. Sirohydrochlorin => Siroheme. Siroheme + 2 H+ <=> Fe2+ + Sirohydrochlorin (R02864, EC 4.99.1.4). Catalysed by sirohydrochlorin ferrochelatase: 126671840.

Ubiquinone biosynthesis, eukaryotes, 4-hydroxybenzoate + polyprenyl-PP => ubiquinone (module M00128, partly present):
1. 4-Hydroxybenzoate + all-trans-Polyprenyl diphosphate => 4-Hydroxy-3-polyprenylbenzoate. all-trans-Polyprenyl diphosphate + 4-Hydroxybenzoate <=> 4-Hydroxy-3-polyprenylbenzoate + Diphosphate (R05000, EC 2.5.1.39). Catalysed by 4-hydroxybenzoate polyprenyltransferase: 126653557.
2. 4-Hydroxy-3-polyprenylbenzoate => 3,4-Dihydroxy-5-polyprenylbenzoate. 4-Hydroxy-3-polyprenylbenzoate + 2 Reduced [2Fe-2S] ferredoxin + Oxygen + 2 H+ <=> 3,4-Dihydroxy-5-polyprenylbenzoate + 2 Oxidized [2Fe-2S] ferredoxin + H2O (R08770, EC 1.14.15.45). Catalysed by 4-hydroxy-3-polyprenylbenzoate 5-hydroxylase / 2-methoxy-6-polyprenylphenol 4-hydroxylase: 126669154.
3. 3,4-Dihydroxy-5-polyprenylbenzoate => 3-Methoxy-4-hydroxy-5-polyprenylbenzoate. 3,4-Dihydroxy-5-polyprenylbenzoate + S-Adenosyl-L-methionine <=> 3-Methoxy-4-hydroxy-5-polyprenylbenzoate + S-Adenosyl-L-homocysteine (R08771, EC 2.1.1.114). Catalysed by polyprenyldihydroxybenzoate methyltransferase / 3-demethylubiquinol 3-O-methyltransferase: 126675346.
4. 3-Methoxy-4-hydroxy-5-polyprenylbenzoate => 2-Polyprenyl-6-methoxyphenol. 3-Methoxy-4-hydroxy-5-polyprenylbenzoate <=> 2-Polyprenyl-6-methoxyphenol + CO2 (R08772, EC 4.1.1.130). Catalysed by 4-hydroxy-3-methoxy-5-polyprenylbenzoate decarboxylase: 126687307, 126688356.
5. 2-Polyprenyl-6-methoxyphenol => 2-Methoxy-6-all-trans-polyprenyl-1,4-benzoquinol. 2-Polyprenyl-6-methoxyphenol + 2 Reduced [2Fe-2S] ferredoxin + Oxygen + 2 H+ <=> 2-Methoxy-6-all-trans-polyprenyl-1,4-benzoquinol + 2 Oxidized [2Fe-2S] ferredoxin + H2O (R13426, EC 1.14.15.46). Catalysed by 4-hydroxy-3-polyprenylbenzoate 5-hydroxylase / 2-methoxy-6-polyprenylphenol 4-hydroxylase: 126669154.
6. 2-Methoxy-6-all-trans-polyprenyl-1,4-benzoquinol => 5-Methoxy-2-methyl-3-(all-trans-polyprenyl)benzene-1,4-diol. S-Adenosyl-L-methionine + 2-Methoxy-6-all-trans-polyprenyl-1,4-benzoquinol <=> S-Adenosyl-L-homocysteine + 5-Methoxy-2-methyl-3-(all-trans-polyprenyl)benzene-1,4-diol (R09737, EC 2.1.1.201). Catalysed by 2-methoxy-6-polyprenyl-1,4-benzoquinol methylase: 126670191.
7. 5-Methoxy-2-methyl-3-(all-trans-polyprenyl)benzene-1,4-diol => 2-Polyprenyl-3-methyl-6-methoxy-1,4-benzoquinone. Reaction R13456.
8. 2-Polyprenyl-3-methyl-6-methoxy-1,4-benzoquinone => 2-Polyprenyl-3-methyl-5-hydroxy-6-methoxy-1,4-benzoquinone. Reaction R13408.
9. 2-Polyprenyl-3-methyl-5-hydroxy-6-methoxy-1,4-benzoquinone => Ubiquinone. 2-Polyprenyl-3-methyl-5-hydroxy-6-methoxy-1,4-benzoquinone + S-Adenosyl-L-methionine <=> Ubiquinone + S-Adenosyl-L-homocysteine (R08781, EC 2.1.1.64). Catalysed by polyprenyldihydroxybenzoate methyltransferase / 3-demethylubiquinol 3-O-methyltransferase: 126675346.

Ascorbate biosynthesis, animals, glucose-1P => ascorbate (module M00129, partly present):
1. D-Glucose 1-phosphate => UDP-glucose. UTP + D-Glucose 1-phosphate <=> Diphosphate + UDP-glucose (R00289, EC 2.7.7.9). Catalysed by UTP--glucose-1-phosphate uridylyltransferase: 126673573, 126677523.
2. UDP-glucose => UDP-glucuronate. UDP-glucose + H2O + 2 NAD+ <=> UDP-glucuronate + 2 NADH + 2 H+ (R00286, EC 1.1.1.22). Catalysed by UDPglucose 6-dehydrogenase: 126654135, 126677546, 126687362.
3. UDP-glucuronate => beta-D-Glucuronoside. Reaction R01383.
4. beta-D-Glucuronoside => D-Glucuronate. Reaction R01478.
5. D-Glucuronate => L-Gulonate. L-Gulonate + NADP+ <=> D-Glucuronate + NADPH + H+ (R01481, EC 1.1.1.2). Catalysed by alcohol dehydrogenase (NADP+): 126661034, 126669240, 126687651.
6. L-Gulonate => L-Gulono-1,4-lactone. Reaction R02933.
7. L-Gulono-1,4-lactone => Ascorbate. L-Gulono-1,4-lactone + Oxygen <=> L-xylo-Hexulonolactone + Hydrogen peroxide (R03184, EC 1.1.3.8). Catalysed by L-gulonolactone oxidase: 126653405, 126685927. Then: Ascorbate <=> L-xylo-Hexulonolactone (R00647). Non-enzymatic. Alternatively: L-Gulono-1,4-lactone + Oxygen <=> Ascorbate + Hydrogen peroxide (R10053, EC 1.1.3.8). Catalysed by L-gulonolactone oxidase: 126653405, 126685927.

Pantothenate biosynthesis, valine/L-aspartate => pantothenate (module M00119, partly present):
1. L-Valine <=> 3-Methyl-2-oxobutanoic acid. L-Valine + 2-Oxoglutarate <=> 3-Methyl-2-oxobutanoic acid + L-Glutamate (R01214, EC 2.6.1.42). Catalysed by branched-chain amino acid aminotransferase: 126656645, 126660204, 126662981, 126667158, 126669922, 130014454.
2. 3-Methyl-2-oxobutanoic acid => 2-Dehydropantoate. 5,10-Methylenetetrahydrofolate + 3-Methyl-2-oxobutanoic acid + H2O <=> Tetrahydrofolate + 2-Dehydropantoate (R01226, EC 2.1.2.11). Catalysed by 3-methyl-2-oxobutanoate hydroxymethyltransferase: 126654040.
3. 2-Dehydropantoate => (R)-Pantoate. Reaction R02472.
4. New starting compound: L-Aspartate => beta-Alanine. Reaction R00489.
5. (R)-Pantoate + beta-Alanine => Pantothenate. ATP + (R)-Pantoate + beta-Alanine <=> AMP + Diphosphate + Pantothenate (R02473, EC 6.3.2.1). Catalysed by pantoate--beta-alanine ligase: 126655897.

Further reactions:
* 2-Oxo-3-hydroxy-4-phosphobutanoate <=> O-Phospho-4-hydroxy-L-threonine. O-Phospho-4-hydroxy-L-threonine + 2-Oxoglutarate <=> 2-Oxo-3-hydroxy-4-phosphobutanoate + L-Glutamate (R05085, EC 2.6.1.52). Catalysed by phosphoserine aminotransferase: 126676952.
* Pyridoxine phosphate => Pyridoxal phosphate. Pyridoxine phosphate + Oxygen <=> Hydrogen peroxide + Pyridoxal phosphate (R00278, EC 1.4.3.5). Catalysed by pyridoxamine 5'-phosphate oxidase: 126686491.
* L-Glutamine => Carbamoyl phosphate. 2 ATP + L-Glutamine + HCO3- + H2O <=> 2 ADP + Orthophosphate + L-Glutamate + Carbamoyl phosphate (R00575, EC 6.3.5.5). Catalysed by carbamoyl-phosphate synthase large subunit: 126684019; carbamoyl-phosphate synthase small subunit: 126664848.
* Carbamoyl phosphate => N-Carbamoyl-L-aspartate. Carbamoyl phosphate + L-Aspartate <=> Orthophosphate + N-Carbamoyl-L-aspartate (R01397, EC 2.1.3.2). Catalysed by aspartate carbamoyltransferase catalytic subunit: 126666879.
* N-Carbamoyl-L-aspartate => (S)-Dihydroorotate. (S)-Dihydroorotate + H2O <=> N-Carbamoyl-L-aspartate (R01993, EC 3.5.2.3). Catalysed by dihydroorotase: 126655121.
* (S)-Dihydroorotate => Orotate. (S)-Dihydroorotate + Quinone <=> Orotate + Hydroquinone (R01868, EC 1.3.5.2). Catalysed by dihydroorotate dehydrogenase: 126669570.
* Orotate + 5-Phospho-alpha-D-ribose 1-diphosphate => Orotidine 5'-phosphate. Orotidine 5'-phosphate + Diphosphate <=> Orotate + 5-Phospho-alpha-D-ribose 1-diphosphate (R01870, EC 2.4.2.10). Catalysed by uridine monophosphate synthetase: 126680697.
* Orotidine 5'-phosphate => UMP. Orotidine 5'-phosphate <=> UMP + CO2 (R00965, EC 4.1.1.23). Catalysed by uridine monophosphate synthetase: 126680697.
* 3-Aminopropanal => beta-Alanine. 3-Aminopropanal + NAD+ + H2O <=> beta-Alanine + NADH + H+ (R00904, EC 1.2.1.3). Catalysed by aldehyde dehydrogenase (NAD+): 126655868, 126657061, 126668842, 126672105, 126673709, 126676884, 130014452.
* 8-Amino-7-(carboxyamino)nonanoate => Dethiobiotin. 8-Amino-7-(carboxyamino)nonanoate + ATP <=> Dethiobiotin + ADP + Orthophosphate (R12934, EC 6.3.3.3). Catalysed by bifunctional dethiobiotin synthetase / spermidine---8-amino-7-oxononanoate transaminase: 126668024.
* D-Ribose 5-phosphate + D-Glyceraldehyde 3-phosphate + L-Glutamine => Pyridoxal phosphate. D-Ribose 5-phosphate + D-Glyceraldehyde 3-phosphate + L-Glutamine <=> Pyridoxal phosphate + L-Glutamate + 3 H2O + Orthophosphate (R10089, EC 4.3.3.6). Catalysed by pyridoxal 5'-phosphate synthase pdxS subunit: 126653912, 126655290, 126680959; pyridoxal 5'-phosphate synthase pdxT subunit: 126664406.
* Chorismate => 4-Amino-4-deoxychorismate. Chorismate + L-Glutamine <=> 4-Amino-4-deoxychorismate + L-Glutamate (R01716, EC 2.6.1.85). Catalysed by para-aminobenzoate synthetase: 126660634.
* 4-Amino-4-deoxychorismate => 4-Aminobenzoate. 4-Amino-4-deoxychorismate <=> 4-Aminobenzoate + Pyruvate (R05553, EC 4.1.3.38). Catalysed by 4-amino-4-deoxychorismate lyase: 126657804, 126670636.
* Phytyl diphosphate + Homogentisate => 2-Methyl-6-phytylquinol. Phytyl diphosphate + Homogentisate <=> 2-Methyl-6-phytylquinol + Diphosphate + CO2 (R07500, EC 2.5.1.115). Catalysed by homogentisate phytyltransferase / homogentisate geranylgeranyltransferase: 126669579.
* 2-Methyl-6-phytylquinol => 2,3-Dimethyl-5-phytylquinol. 2-Methyl-6-phytylquinol + S-Adenosyl-L-methionine <=> 2,3-Dimethyl-5-phytylquinol + S-Adenosyl-L-homocysteine (R07501, EC 2.1.1.295). Catalysed by MPBQ/MSBQ methyltransferase: 126667630, 126671211, 126686231.
* 2,3-Dimethyl-5-phytylquinol <=> gamma-Tocopherol (R07502, EC 5.5.1.24). Catalysed by tocopherol cyclase: 126664264.
* 2-Methyl-6-phytylquinol <=> delta-Tocopherol (R07503, EC 5.5.1.24). Catalysed by tocopherol cyclase: 126664264.
* Phylloquinone => Phylloquinol. Phylloquinone + NADH + H+ <=> Phylloquinol + NAD+ (R03816, EC 1.6.5.2). Catalysed by NAD(P)H dehydrogenase (quinone): 126657460, 126664819, 126670325, 126680426, 126686513.
* Heme => Heme O. Heme + H2O + trans,trans-Farnesyl diphosphate <=> Heme O + Diphosphate (R07411, EC 2.5.1.141). Catalysed by heme o synthase: 126671780.
* Heme O => Heme A. Heme O + H2O + 2 Acceptor <=> Heme A + 2 Reduced acceptor (R07412, EC 1.17.99.9). Catalysed by heme a synthase: 126654166.
* GTP => 7,8-Dihydroneopterin 3'-triphosphate. GTP + H2O <=> 7,8-Dihydroneopterin 3'-triphosphate + Formate (R00424, EC 3.5.4.16). Catalysed by GTP cyclohydrolase IA: 126655339.
* 4-Methyl-5-(2-phosphooxyethyl)thiazole + 4-Amino-5-hydroxymethyl-2-methylpyrimidine diphosphate => Thiamin monophosphate. 4-Amino-5-hydroxymethyl-2-methylpyrimidine diphosphate + 4-Methyl-5-(2-phosphooxyethyl)thiazole <=> Diphosphate + Thiamin monophosphate (R03223, EC 2.5.1.3). Catalysed by hydroxymethylpyrimidine kinase / phosphomethylpyrimidine kinase / thiamine-phosphate diphosphorylase: 126661414.
* Menaquinone => Menaquinol. Menaquinone + H+ + NADH <=> Menaquinol + NAD+ (R02964, EC 1.6.5.2). Catalysed by NAD(P)H dehydrogenase (quinone): 126657460, 126664819, 126670325, 126680426, 126686513.
* NAD+ => NADP+. ATP + NAD+ <=> ADP + NADP+ (R00104, EC 2.7.1.23). Catalysed by NAD+ kinase: 126664849, 126671010, 126674495.
* Dihydrofolate <=> Folate. Dihydrofolate + NAD+ <=> Folate + NADH + H+ (R02235, EC 1.5.1.3). Catalysed by dihydrofolate reductase / thymidylate synthase: 126682214.
* Folate => Tetrahydrofolate. Tetrahydrofolate + 2 NAD+ <=> Folate + 2 NADH + 2 H+ (R00937, EC 1.5.1.3). Catalysed by dihydrofolate reductase / thymidylate synthase: 126682214.
* Tetrahydrofolate <=> THF-L-glutamate. ATP + Tetrahydrofolate + L-Glutamate <=> ADP + Orthophosphate + THF-L-glutamate (R00942, EC 6.3.2.17). Catalysed by folylpolyglutamate synthase: 126660593, 126677447.
* Folate => Tetrahydrofolate. Tetrahydrofolate + 2 NADP+ <=> Folate + 2 NADPH + 2 H+ (R00940, EC 1.5.1.3). Catalysed by dihydrofolate reductase / thymidylate synthase: 126682214.
* Dihydrofolate <=> Folate. Dihydrofolate + NADP+ <=> Folate + NADPH + H+ (R02236, EC 1.5.1.3). Catalysed by dihydrofolate reductase / thymidylate synthase: 126682214.
* UDP-glucuronate <=> UDP-D-galacturonate (R01385, EC 5.1.3.6). Catalysed by UDP-glucuronate 4-epimerase: 126668816, 126669799, 126674280, 126677751, 126686570.
* D-Galacturonate => L-Galactonate. L-Galactonate + NADP+ <=> D-Galacturonate + NADPH + H+ (R07676, EC 1.1.1.365). Catalysed by D-galacturonate reductase: 126680207.
* 4-Amino-5-hydroxymethyl-2-methylpyrimidine => 4-Amino-2-methyl-5-(phosphooxymethyl)pyrimidine. ATP + 4-Amino-5-hydroxymethyl-2-methylpyrimidine <=> ADP + 4-Amino-2-methyl-5-(phosphooxymethyl)pyrimidine (R03471, EC 2.7.1.49). Catalysed by hydroxymethylpyrimidine kinase / phosphomethylpyrimidine kinase / thiamine-phosphate diphosphorylase: 126661414.
* 5-(2-Hydroxyethyl)-4-methylthiazole => 4-Methyl-5-(2-phosphooxyethyl)thiazole. ATP + 5-(2-Hydroxyethyl)-4-methylthiazole <=> ADP + 4-Methyl-5-(2-phosphooxyethyl)thiazole (R04448, EC 2.7.1.50). Catalysed by hydroxyethylthiazole kinase: 126669712.
* Enzyme N6-(dihydrolipoyl)lysine <=> Enzyme N6-(lipoyl)lysine. Enzyme N6-(dihydrolipoyl)lysine + NAD+ <=> Enzyme N6-(lipoyl)lysine + NADH + H+ (R07618, EC 1.8.1.4). Catalysed by dihydrolipoyl dehydrogenase: 126667508, 126668958.
* Pyridoxal <=> Pyridoxal phosphate. Pyridoxal phosphate + H2O <=> Pyridoxal + Orthophosphate (R00173, EC 3.1.3.74). Catalysed by pyridoxal phosphate phosphatase PHOSPHO2: 126668822, 126669271, 126680078, 126680628, 126680629, 126681676.
* Pyridoxal <=> Pyridoxal phosphate. ATP + Pyridoxal <=> ADP + Pyridoxal phosphate (R00174, EC 2.7.1.35). Catalysed by pyridoxine kinase: 126662205.
* L-Methionine => S-Adenosyl-L-methionine. Orthophosphate + Diphosphate + S-Adenosyl-L-methionine <=> ATP + L-Methionine + H2O (R00177, EC 2.5.1.6). Catalysed by S-adenosylmethionine synthetase: 126673152, 126678019, 126686666.
* Nicotinamide => Nicotinate. Nicotinamide + H2O <=> Nicotinate + Ammonia (R01268, EC 3.5.1.19). Catalysed by nicotinamidase: 126655686; nicotinamidase: 126667083.
* Nicotinate => Nicotinate D-ribonucleotide. Nicotinate D-ribonucleotide + Diphosphate + ADP + Orthophosphate <=> Nicotinate + 5-Phospho-alpha-D-ribose 1-diphosphate + ATP + H2O + H+ (R01724, EC 6.3.4.21). Catalysed by nicotinate phosphoribosyltransferase: 126656268.
* Pyridoxine <=> Pyridoxine phosphate. ATP + Pyridoxine <=> ADP + Pyridoxine phosphate (R01909, EC 2.7.1.35). Catalysed by pyridoxine kinase: 126662205.
* Pyridoxine <=> Pyridoxine phosphate. Pyridoxine + Orthophosphate <=> Pyridoxine phosphate + H2O (R01911, EC 3.1.3.74). Catalysed by pyridoxal phosphate phosphatase PHOSPHO2: 126668822, 126669271, 126680078, 126680628, 126680629, 126681676.
* 3-(4-Hydroxyphenyl)pyruvate => Homogentisate. 3-(4-Hydroxyphenyl)pyruvate + Oxygen <=> Homogentisate + CO2 (R02521, EC 1.13.11.27). Catalysed by 4-hydroxyphenylpyruvate dioxygenase: 126678971.
* L-Cysteine => [Enzyme]-S-sulfanylcysteine. [Enzyme]-cysteine + L-Cysteine <=> [Enzyme]-S-sulfanylcysteine + L-Alanine (R07460, EC 2.8.1.7). Catalysed by cysteine desulfurase: 126654700.
* THF-polyglutamate <=> THF-polyglutamate. ATP + THF-polyglutamate(n) + L-Glutamate <=> ADP + Orthophosphate + THF-polyglutamate(n+1) (R04241, EC 6.3.2.17). Catalysed by folylpolyglutamate synthase: 126660593, 126677447.
* THF-polyglutamate => Tetrahydrofolate. THF-polyglutamate + (n-1) H2O <=> Tetrahydrofolate + (n-1) L-Glutamate (R04242, EC 3.4.19.9). Catalysed by gamma-glutamyl hydrolase: 126667986.

Modules complete in this genome:
* Riboflavin biosynthesis, plants and bacteria, GTP => riboflavin/FMN/FAD (M00125)
* Tetrahydrofolate biosynthesis, GTP => THF (M00126)
* Adenine ribonucleotide biosynthesis, IMP => ADP,ATP (M00049)
* Pyrimidine ribonucleotide biosynthesis, UMP => UDP/UTP,CDP/CTP (M00052)
* C1-unit interconversion, prokaryotes (M00140)
* Ascorbate biosynthesis, plants, fructose-6P => ascorbate (M00114)
* NAD biosynthesis, aspartate => quinolinate => NAD (M00115)
* Glutathione biosynthesis, glutamate => glutathione (M00118)
* Coenzyme A biosynthesis, pantothenate => CoA (M00120)
* Heme biosynthesis, plants and bacteria, glutamate => heme (M00121)
* Biotin biosynthesis, pimeloyl-ACP/CoA => biotin (M00123)
* Lipoic acid biosynthesis, plants and bacteria, octanoyl-ACP => dihydrolipoyl-E2/H (M00881)
* Lipoic acid biosynthesis, eukaryotes, octanoyl-ACP => dihydrolipoyl-H (M00882)
* Molybdenum cofactor biosynthesis, GTP => molybdenum cofactor (M00880)
* Phylloquinone biosynthesis, chorismate (+ phytyl-PP) => phylloquinol (M00932)
* Plastoquinone biosynthesis, homogentisate + solanesyl-PP => plastoquinol (M00933)
* Pyridoxal phosphate biosynthesis, R5P + glyceraldehyde-3P + glutamine => pyridoxal-P (M00916)
* Thiamine biosynthesis, plants, AIR (+ NAD+) => TMP/thiamine/TPP (M00897)
